One subsystem of AGORA2 Cutibacterium acnes HL059PA1, a genome-scale metabolic model of Cutibacterium acnes HL059PA1, version 2.01: 14 reactions and 22 genes.

reaction | equation | compartment | EC | gene rule | PMID
4-amino-5-hydroxymethyl-2-methylpyrimidine synthetase | 5-amino-1-(5-phospho-D-ribosyl)imidazole + H2O -> 4-Amino-5-hydroxymethyl-2-methylpyrimidine + glycolaldehyde + 0.5 O2 + phosphate | cytosol | - | - | -
hydroxymethylpyrimidine kinase (ATP) | 4-Amino-5-hydroxymethyl-2-methylpyrimidine + ATP -> 4-Amino-2-methyl-5-phosphomethylpyrimidine + ADP + H+ | cytosol | 2.7.1.49 | HMPREF9589_RS0111415 | -
phosphomethylpyrimidine kinase | 4-Amino-2-methyl-5-phosphomethylpyrimidine + ATP -> 2-Methyl-4-amino-5-hydroxymethylpyrimidine diphosphate + ADP | cytosol | 2.7.4.7 | 765091.3.1584_18.peg | -
thiamine-phosphate diphosphorylase | 2-Methyl-4-amino-5-hydroxymethylpyrimidine diphosphate + 4-Methyl-5-(2-phosphoethyl)-thiazole + H+ -> Diphosphate + Thiamin monophosphate | cytosol | 2.5.1.3 | HMPREF9589_RS05430 or HMPREF9589_RS03745 | -
Thiamin Phosphatase | H2O + Thiamin monophosphate -> phosphate + Thiamin | cytosol | 3.1.3.1, 3.1.3.100, 3.1.3.2 | WP_032500099.1 | -
thiamine kinase | ATP + Thiamin -> ADP + H+ + Thiamin monophosphate | cytosol | 2.7.1.89 | WP_002524718.1 | -
thiamine-phosphate kinase | ATP + Thiamin monophosphate -> ADP + Thiamine diphosphate | cytosol | 2.7.4.16 | HMPREF9589_RS07700 or WP_002515338.1 | -
Thiamine-phosphate diphosphorylase | 2-Methyl-4-amino-5-hydroxymethylpyrimidine diphosphate + 4-Methyl-5-[2-(phosphonooxy)ethyl]-1,3-thiazole-2-carboxylate + 2 H+ <-> CO2 + Diphosphate + Thiamin monophosphate | cytosol | - | 765091.3.1221_5.peg or 765091.3.1586_5.peg | -
thiaminase | H2O + Thiamin -> 4-Amino-5-hydroxymethyl-2-methylpyrimidine + 4-Methyl-5-(2-hydroxyethyl)-thiazole + H+ | cytosol | 3.5.99.2 | WP_002524734.1 or HMPREF9589_RS02070 | -
hydroxyethylthiazole kinase | 4-Methyl-5-(2-hydroxyethyl)-thiazole + ATP -> 4-Methyl-5-(2-phosphoethyl)-thiazole + ADP + H+ | cytosol | 2.7.1.50 | WP_002517956.1 or HMPREF9589_RS05425 | -
Glycine oxidase | Glycine + O2 -> Hydrogen peroxide + Iminoglycine | cytosol | 1.4.3.19 | 765091.3.2001.peg | -
Thiazole synthase | 1-deoxy-D-xylulose 5-phosphate + Iminoglycine + Thiocarboxy-[ThiS protein] <-> 2-[(2R,5Z)-2-Carboxy-4-methylthiazol-5(2H)-ylidene]ethyl phosphate + 2 H2O + H+ + [ThiS protein] | cytosol | - | 765091.3.1999.peg | -
Glycine oxidase | Glycine + H2O + O2 -> glyoxylate + Hydrogen peroxide + Ammonium | cytosol | 1.4.3.19, 1.4.3.3 | HMPREF9589_RS01835 or WP_075261034.1 | -
thiazole phosphate synthesis | ATP + L-cysteine + 1-deoxy-D-xylulose 5-phosphate + L-tyrosine -> 4-Hydroxy-benzyl alcohol + 4-Methyl-5-(2-phosphoethyl)-thiazole + L-alanine + AMP + CO2 + H2O + H+ + Diphosphate | cytosol | - | HMPREF9589_RS01845 and unknown gene and HMPREF9589_RS01850 and unknown genes and (WP_002524793.1 or HMPREF9589_RS06565) | -

Genes: 765091.3.1999.peg, 765091.3.2001.peg, HMPREF9589_RS01835, WP_075261034.1, WP_002517956.1, HMPREF9589_RS05425, HMPREF9589_RS0111415, 765091.3.1584_18.peg, WP_032500099.1, HMPREF9589_RS01845, HMPREF9589_RS01850, WP_002524793.1, HMPREF9589_RS06565, WP_002524718.1, WP_002524734.1, HMPREF9589_RS02070, HMPREF9589_RS07700, WP_002515338.1, HMPREF9589_RS05430, HMPREF9589_RS03745, 765091.3.1221_5.peg, 765091.3.1586_5.peg

Subsystem: Thiamine metabolism